iGC535_Phenol (cristalzucsd/Nitrosomonaseuropaea): genome-scale metabolic model of an organism or community that the file does not name
File iGC535_Phenol.xml in the GitHub repository cristalzucsd/Nitrosomonaseuropaea.

The model has 1149 reactions, 1114 metabolites and 533 genes. Metabolites by compartment: cytosol 758, periplasm 233, extracellular space 123.
The model file names no subsystems; reactions are grouped by the subsystem or pathway that their identifiers have in BiGG, VMH, KEGG or MetaCyc, so a group may be only a fragment of its pathway.

Subsystems (reactions, genes):
- Transport, Inner Membrane: 144, 44
- Cofactor and Prosthetic Group Biosynthesis: 138, 112
- Cell Envelope Biosynthesis: 111, 37
- Exchange and demand reactions: 109, 0
- Glycerophospholipid metabolism: 81, 11
- Nucleotide Salvage Pathway: 65, 25
- Transport, Outer Membrane Porin: 51, 3
- Inorganic Ion Transport and Metabolism: 39, 28
- Murein Recycling: 27, 14
- Transport: 26, 17
- Purine and Pyrimidine Biosynthesis: 23, 25
- Membrane Lipid Metabolism: 21, 10
- Arginine and proline metabolism: 20, 19
- Tyrosine, Tryptophan, and Phenylalanine Metabolism: 19, 20
- Alternate Carbon Metabolism: 19, 20
- tRNA charging: 17, 20
- Glycolysis / Gluconeogenesis: 16, 22
- Valine, leucine, and isoleucine metabolism: 15, 10
- Threonine and Lysine Metabolism: 14, 15
- Vitamins and Cofactor Biosynthesis: 11, 3
- Methionine Metabolism: 11, 10
- Oxidative Phosphorylation: 11, 33
- Reactions with no subsystem: 10, 10
- Histidine metabolism: 10, 12
- Pentose phosphate pathway: 10, 9
- Folate Metabolism: 10, 13
- Citric Acid Cycle: 9, 16
- Cysteine Metabolism: 9, 14
- Murein Biosynthesis: 9, 6
- Glycine and Serine Metabolism: 6, 9
- Pyruvate metabolism: 5, 6
- Alanine and Aspartate Metabolism: 5, 6
- Intracellular demand: 4, 0
- Anaplerotic Reactions: 4, 5
- Lipopolysaccharide Biosynthesis / Recycling: 4, 2
- Metabolite Repair: 4, 1
- Transport, Outer Membrane: 4, 2
- Nicotinate and nicotinamide metabolism: 3, 1
- Glutamate metabolism: 3, 3
- Amino Acid Metabolism: 3, 2
- Nucleotide Metabolism: 2, 2
- Biomass and maintenance functions: 2, 16
- Butanoate metabolism: 2, 4
- Folate biosynthesis: 2, 2
- Riboflavin metabolism: 2, 2
- Fatty acid activation: 2, 4
- Teichoic acid biosynthesis: 2, 0
- Energy Metabolism: 2, 3
- Central Metabolism: 2, 3
- ROS Detoxification: 2, 2
- Nucleotides: 2, 1
- Purine metabolism: 2, 1
- iron metabolism: 2, 2
- Calvin cycle/Pentose phosphate pathway: 2, 2
- IMP Biosynthesis: 1, 1
- Nitrogen metabolism: 1, 1
- Phenylalanine, tyrosine and tryptophan biosynthesis: 1, 2
- Sulfur metabolism: 1, 1
- Wood Ljungadhl Pathway: 1, 1
- Porphyrin and chlorophyll metabolism: 1, 1
- Fatty Acid Degradation: 1, 4
- Cholesterol metabolism: 1, 1
- Glycine, serine and threonine metabolism: 1, 2
- One carbon pool by folate: 1, 2
- NAD Metabolism: 1, 1
- Selenoamino acid metabolism: 1, 1
- Aminosugar metabolism: 1, 2
- Benzoate degradation: 1, 2
- Methylglyoxal Metabolism: 1, 1
- Glutathione metabolism: 1, 1
- Cofactor and Prosthetic Group Metabolism: 1, 3
- Fructose and mannose metabolism: 1, 1
- Aromatic Compound degradation: 1, 2
- Carbon fixation: 1, 2
- Glyoxylate and dicarboxylate metabolism: 1, 4

Biomass reaction Clostridium ljungdahlii biomass objective function (iAF1xxx) - WT - with 46.666 GAM estimate: 0.000202349 10-Formyltetrahydrofolate [cytosol] + 0.000202349 5-Methyltetrahydrofolate [cytosol] + 0.000253163 Acetyl-CoA [cytosol] + 0.000202349 Adenosylcobalamin [cytosol] + 0.381044 L-Alanine [cytosol] + 0.000202349 S-Adenosyl-L-methionine [cytosol] + 0.264721 L-Arginine [cytosol] + 0.148704 L-Asparagine [cytosol] + 0.218987 L-Aspartate [cytosol] + 46.7141 ATP [cytosol] + 1.81479e-06 Biotin [cytosol] + 0.00462589 Calcium [cytosol] + 0.000202349 Chorismate [cytosol] + 0.00462589 Chloride [cytosol] + 0.00242183 Cardiolipin (tetratetradecanoyl, n-C14:0) [cytosol] + 0.00731087 Cardiolipin (tetrahexadecanoyl, n-C16:0) [cytosol] + 0.0107054 Cardiolipin (tetrahexadec-9-enoyl, n-C16:1) [cytosol] + 0.000427382 Cardiolipin (tetraoctadec-11-enoyl, n-C18:1) [cytosol] + 0.000151535 Coenzyme A [cytosol] + 2.26848e-05 Co2+ [cytosol] + 0.0367349 CTP [cytosol] + 0.000629731 Copper [cytosol] + 0.0419466 L-Cysteine [cytosol] + 0.026466 DATP [cytosol] + 0.0118905 DCTP [cytosol] + 0.0118905 DGTP [cytosol] + 0.026466 DTTP [cytosol] + 0.000202349 Flavin adenine dinucleotide oxidized [cytosol] + 0.012542 Fe2+ [cytosol] + 0.177327 L-Glutamine [cytosol] + 0.246431 L-Glutamate [cytosol] + 0.29781 Glycine [cytosol] + 0.0591848 GTP [cytosol] + 42.656 H2O [cytosol] + 0.103064 L-Histidine [cytosol] + 0.263968 L-Isoleucine [cytosol] + 0.173475 Potassium [cytosol] + 0.438552 L-Leucine [cytosol] + 0.16992 L-Lysine [cytosol] + 2.81292e-05 Malonyl CoA [cytosol] + 0.100594 L-Methionine [cytosol] + 0.00770922 Magnesium [cytosol] + 0.000202349 5,10-Methylenetetrahydrofolate [cytosol] + 0.000614306 Manganese [cytosol] + 6.35176e-06 Molybdate [cytosol] + 0.00585904 Two linked disacharide tetrapeptide murein units (uncrosslinked, middle of chain) [extracellular space] + 0.00593254 Two disacharide linked murein units, tetrapeptide corsslinked tetrapeptide (A2pm->D-ala) (middle of chain) [extracellular space] + 0.000732267 Three disacharide linked murein units (tetrapeptide crosslinked tetrapeptide (A2pm->D-ala) & tetrapeptide corsslinked tetrapeptide (A2pm->D-ala)) (middle of chain) [extracellular space] + 0.00162151 Nicotinamide adenine dinucleotide [cytosol] + 4.08327e-05 Nicotinamide adenine dinucleotide - reduced [cytosol] + 0.000101628 Nicotinamide adenine dinucleotide phosphate [cytosol] + 0.000303977 Nicotinamide adenine dinucleotide phosphate - reduced [cytosol] + 0.0115647 Ammonium [cytosol] + 0.0363366 Phosphatidylethanolamine (ditetradecanoyl, n-C14:0) [cytosol] + 0.109669 Phosphatidylethanolamine (dihexadecanoyl, n-C16:0) [cytosol] + 0.16059 Phosphatidylethanolamine (dihexadec-9enoyl, n-C16:1) [cytosol] + 0.00641527 Phosphatidylethanolamine (dioctadec-11-enoyl, n-C18:1) [cytosol] + 0.00872005 Phosphatidylglycerol (ditetradecanoyl, n-C14:0) [cytosol] + 0.026319 Phosphatidylglycerol (dihexadecanoyl, n-C16:0) [cytosol] + 0.0385406 Phosphatidylglycerol (dihexadec-9-enoyl, n-C16:1) [cytosol] + 0.00153894 Phosphatidylglycerol (dioctadec-11-enoyl, n-C18:1) [cytosol] + 0.161805 L-Phenylalanine [cytosol] + 0.190096 L-Proline [cytosol] + 0.000202349 Pyridoxal 5'-phosphate [cytosol] + 0.000202349 Riboflavin [cytosol] + 0.251259 L-Serine [cytosol] + 0.00385461 Sulfate [cytosol] + 0.0140038 Glycerol teichoic acid (n=25), unlinked, D-ala (specific CL) [cytosol] + 0.000202349 5,6,7,8-Tetrahydrofolate [cytosol] + 0.000202349 Thiamine diphosphate [cytosol] + 0.226998 L-Threonine [cytosol] + 0.0560822 L-Tryptophan [cytosol] + 0.117348 L-Tyrosine [cytosol] + 4.99067e-05 Undecaprenyl diphosphate [cytosol] + 0.0396513 UTP [cytosol] + 0.276297 L-Valine [cytosol] + 0.000302162 Zinc [cytosol] => 46.666 ADP [cytosol] + 46.666 H+ [cytosol] + 46.6618 Phosphate [cytosol] + 0.286968 Diphosphate [cytosol]